One subsystem of filtered-Reactions.tbl (DriesClose/Validation-PaRMMoSaHN), a genome-scale metabolic model of an organism or community that the file does not name: 5 reactions and 2 genes.

1. ATP:choline phosphotransferase, EC 2.7.1.32
   ATP + Choline -> H+ + ADP + Phosphocholine  (cytosol)
   Genes: KDHFCO_09380
   KEGG R01021; MetaNetX MNXR96702

2. CDP-choline:1,2-diacyl-sn-glycerol cholinephosphotransferase, EC 2.7.8.2, 2.7.8.16
   CDPcholine + 1,2-Diacyl-sn-glycerol -> H+ + CMP + Lecithin  (cytosol)
   Genes: KDHFCO_10255
   KEGG R01321; MetaNetX MNXR106923

3. CDP-choline:1-alkyl-2-acetylglycerol cholinephosphotransferase, EC 2.7.8.2, 2.7.8.16
   CDPcholine + 1-Alkyl-2-acetyl-sn-glycerol <-> H+ + CMP + 2-Acetyl-1-alkyl-sn-glycero-3-phosphocholine  (cytosol)
   Genes: KDHFCO_10255
   KEGG R04321; MetaNetX MNXR108810

4. CMP-N-trimethyl-2-aminoethylphosphonate:1,2-diacylglycerol cholinephosphotransferase, EC 2.7.8.2, 2.7.8.16
   1,2-Diacyl-sn-glycerol + CMP-2-trimethylaminoethylphosphonate <-> H+ + CMP + Diacylglyceryl-2-trimethylaminoethylphosphonate  (cytosol)
   Genes: KDHFCO_10255
   KEGG R04922; MetaNetX MNXR109221

5. rxn07266, EC 2.7.8.2, 2.7.8.16
   CDPcholine + 1-Alkyl-2-acylglycerol <-> H+ + CMP + 1-Radyl-2-acyl-sn-glycero-3-phosphocholine  (cytosol)
   Genes: KDHFCO_10255
   MetaNetX MNXR95531

Subsystem: plasmalogen biosynthesis I (aerobic)